Path2Models BMID000000141194: Isoquinoline alkaloid biosynthesis
Organism: Chlamydia trachomatis serovar L2 (strain 434/Bu / ATCC VR-902B)
2 reactions and 1 gene.
The model assigns no subsystems; reactions are grouped by the KEGG pathway of their KEGG reaction, so a group may be only a fragment of its pathway. Arrows are two-way because the pipeline did not curate directions.

1. L-tyrosine:2-oxoglutarate aminotransferase, EC 2.6.1.1, 2.6.1.5, 2.6.1.57, 2.6.1.9
   2-oxoglutarate + L-tyrosine zwitterion <-> 3-(4-hydroxyphenyl)pyruvate + L-glutamate  (intracellular)
   Genes: CTL0005
   KEGG R00734

2. L-Tyrosine:oxygen oxidoreductase (deaminating), EC 1.4.3.2
   H(+) + H2O + dioxygen + L-tyrosine zwitterion <-> H(+) + NH4(+) + 3-(4-hydroxyphenyl)pyruvate + hydrogen peroxide  (intracellular)
   Genes: CTL0005
   KEGG R00729